AGORA2 Pseudomonas aeruginosa 9BR: Transport, periplasmatic (part 1 of 2)
Organism: Pseudomonas aeruginosa 9BR
353 reactions.
Reactions are grouped by the subsystem they have in other AGORA2 strains.

- 1,5-Diaminopentane [extracellular] <=> 1,5-Diaminopentane [periplasm]. 1,5-Diaminopentane diffusion extracellular to periplasm, no gene assigned.
- 1,5-Diaminopentane [cytoplasm] + proton [periplasm] + L-lysine [periplasm] <=> 1,5-Diaminopentane [periplasm] + proton [cytoplasm] + L-lysine [cytoplasm]. Lysine/Cadaverine antiporter, periplasmatic, no gene assigned.
- proton [periplasm] + L-lysine [periplasm] <=> proton [cytoplasm] + L-lysine [cytoplasm]. L-lysine reversible transport via proton symport, periplasmatic, no gene assigned.
- proton [periplasm] + L-lysine [cytoplasm] => proton [cytoplasm] + L-lysine [periplasm]. L-lysine transport out via proton antiport (cytoplasm to extracellular), periplasmatic, no gene assigned.
- L-lysine [extracellular] <=> L-lysine [periplasm]. L-lysine diffusion extracellular to periplasm, no gene assigned.
- 1,5-Diaminopentane [cytoplasm] => 1,5-Diaminopentane [periplasm]. 1,5-Diaminopentane (cadaverine) export, periplasmatic, no gene assigned.
- 2-Hydroxyphenylacetate [extracellular] <=> 2-Hydroxyphenylacetate [periplasm]. 2-Hydroxyphenylacetate diffusion extracellular to periplasm, no gene assigned.
- 2-Hydroxyphenylacetate [periplasm] + proton [periplasm] <=> 2-Hydroxyphenylacetate [cytoplasm] + proton [cytoplasm]. 2-Hydroxyphenylacetate transport in via proton symport reversible, periplasmatic, no gene assigned.
- (3,4-dihydroxyphenyl)acetate [extracellular] <=> (3,4-dihydroxyphenyl)acetate [periplasm]. (3,4-dihydroxyphenyl)acetate diffusion extracellular to periplasm, no gene assigned.
- (3,4-dihydroxyphenyl)acetate [periplasm] + proton [periplasm] <=> (3,4-dihydroxyphenyl)acetate [cytoplasm] + proton [cytoplasm]. (3,4-dihydroxyphenyl)acetate transport in via proton symport reversible, periplasmatic, no gene assigned.
- 3-Hydroxyphenylacetate [extracellular] <=> 3-Hydroxyphenylacetate [periplasm]. 3-Hydroxyphenylacetate diffusion extracellular to periplasm, no gene assigned.
- 3-Hydroxyphenylacetate [periplasm] + proton [periplasm] <=> 3-Hydroxyphenylacetate [cytoplasm] + proton [cytoplasm]. 3-Hydroxyphenylacetate transport in via proton symport reversible, periplasmatic, no gene assigned.
- 4-Aminobutanoate [extracellular] <=> 4-Aminobutanoate [periplasm]. 4-Aminobutanoate diffusion extracellular to periplasm, no gene assigned.
- 4-Aminobutanoate [periplasm] + proton [periplasm] <=> 4-Aminobutanoate [cytoplasm] + proton [cytoplasm]. Transport of 4-Aminobutyrate  via Proton Symport, Reversible, periplasmatic, no gene assigned.
- 4-hydroxyphenylacetate [extracellular] <=> 4-hydroxyphenylacetate [periplasm]. 4-hydroxyphenylacetate diffusion extracellular to periplasm, no gene assigned.
- 4-hydroxyphenylacetate [periplasm] + proton [periplasm] <=> 4-hydroxyphenylacetate [cytoplasm] + proton [cytoplasm]. hydroxyphenylacetate transport in via proton symporter, periplasmatic, no gene assigned.
- 5-Fluorouracil [extracellular] <=> 5-Fluorouracil [periplasm]. 5-Fluorouracil diffusion extracellular to periplasm, no gene assigned.
- 5-Fluorouracil [periplasm] <=> 5-Fluorouracil [cytoplasm]. 5-Fluorouracil transport via Faciliated Diffusion, periplasmatic, no gene assigned.
- Acetoacetate [extracellular] <=> Acetoacetate [periplasm]. acetoacetate diffusion extracellular to periplasm, no gene assigned.
- Acetoacetate [periplasm] + proton [periplasm] <=> Acetoacetate [cytoplasm] + proton [cytoplasm]. Acetoacetate Transport via Proton Symport, periplasmatic, no gene assigned.
- Acetaldehyde [extracellular] <=> Acetaldehyde [periplasm]. acetaldehyde diffusion extracellular to periplasm, no gene assigned.
- Acetaldehyde [periplasm] <=> Acetaldehyde [cytoplasm]. Acetaldehyde Reversible Transport, periplasmatic, no gene assigned.
- N-acetyl-D-glucosamine [extracellular] <=> N-acetyl-D-glucosamine [periplasm]. N-acetyl-D-glucosamine diffusion extracellular to periplasm, no gene assigned.
- N-acetyl-D-glucosamine [periplasm] + Phosphoenolpyruvate [cytoplasm] => N-acetyl-D-glucosamine 6-phosphate(2-) [cytoplasm] + Pyruvate [cytoplasm]. N-Acetyl-D-glucosamine transport via PEP:Pyr PTS, periplasmatic, no gene assigned.
- proton [periplasm] + Pyruvate [periplasm] <=> proton [cytoplasm] + Pyruvate [cytoplasm]. Transport of Pyruvate Reversible via Proton Symport, periplasmatic, no gene assigned.
- Acetate [extracellular] <=> Acetate [periplasm]. acetate diffusion extracellular to periplasm, no gene assigned.
- Acetate [periplasm] <=> Acetate [cytoplasm]. acetate transporter, periplasmatic, no gene assigned.
- Adenine [extracellular] <=> Adenine [periplasm]. Adenine diffusion extracellular to periplasm, no gene assigned.
- Adenosylcobalamin [extracellular] <=> Adenosylcobalamin [periplasm]. Adenosylcobalamin diffusion extracellular to periplasm, no gene assigned.
- Adenosylcobalamin [periplasm] + ATP [cytoplasm] + Water [cytoplasm] => Adenosylcobalamin [cytoplasm] + ADP [cytoplasm] + proton [cytoplasm] + hydrogenphosphate [cytoplasm]. Adenosylcobalamin transport via ABC system, periplasmatic, no gene assigned.
- Adenosylcobalamin [cytoplasm] => Adenosylcobalamin [periplasm]. Release of B12 by SIMPle Diffusion, periplasmatic, no gene assigned.
- 2-Oxoglutarate [extracellular] <=> 2-Oxoglutarate [periplasm]. 2-Oxoglutarate diffusion extracellular to periplasm, no gene assigned.
- 2-Oxoglutarate [periplasm] + proton [periplasm] <=> 2-Oxoglutarate [cytoplasm] + proton [cytoplasm]. 2-oxoglutarate reversible transport via symport, periplasmatic, no gene assigned.
- L-alanyl-L-aspartate [extracellular] <=> L-alanyl-L-aspartate [periplasm]. L-alanyl-L-aspartate diffusion extracellular to periplasm, no gene assigned.
- L-alanyl-L-aspartate [periplasm] + ATP [cytoplasm] + Water [cytoplasm] => ADP [cytoplasm] + L-alanyl-L-aspartate [cytoplasm] + proton [cytoplasm] + hydrogenphosphate [cytoplasm]. L-alanyl-L-aspartate transport via ABC system, periplasmatic, no gene assigned.
- L-alanyl-L-glutamine [extracellular] <=> L-alanyl-L-glutamine [periplasm]. L-alanyl-L-glutamine diffusion extracellular to periplasm, no gene assigned.
- L-alanyl-L-glutamine [periplasm] + ATP [cytoplasm] + Water [cytoplasm] => ADP [cytoplasm] + L-alanyl-L-glutamine [cytoplasm] + proton [cytoplasm] + hydrogenphosphate [cytoplasm]. L-alanyl-L-glutamine transport via ABC system, periplasmatic, no gene assigned.
- L-alanyl-L-glutamate [extracellular] <=> L-alanyl-L-glutamate [periplasm]. L-alanyl-L-glutamate diffusion extracellular to periplasm, no gene assigned.
- L-alanyl-L-glutamate [periplasm] + ATP [cytoplasm] + Water [cytoplasm] => ADP [cytoplasm] + L-alanyl-L-glutamate [cytoplasm] + proton [cytoplasm] + hydrogenphosphate [cytoplasm]. L-alanyl-L-glutamate transport via ABC system, periplasmatic, no gene assigned.
- L-alanylglycine [extracellular] <=> L-alanylglycine [periplasm]. L-alanylglycine diffusion extracellular to periplasm, no gene assigned.
- L-alanylglycine [periplasm] + ATP [cytoplasm] + Water [cytoplasm] => ADP [cytoplasm] + L-alanylglycine [cytoplasm] + proton [cytoplasm] + hydrogenphosphate [cytoplasm]. L-alanylglycine transport via ABC system, periplasmatic, no gene assigned.
- L-alanyl-L-histidine [extracellular] <=> L-alanyl-L-histidine [periplasm]. L-alanyl-L-histidine diffusion extracellular to periplasm, no gene assigned.
- L-alanyl-L-histidine [periplasm] + ATP [cytoplasm] + Water [cytoplasm] => ADP [cytoplasm] + L-alanyl-L-histidine [cytoplasm] + proton [cytoplasm] + hydrogenphosphate [cytoplasm]. L-alanyl-L-histidine transport via ABC system, periplasmatic, no gene assigned.
- L-alanyl-L-leucine [extracellular] <=> L-alanyl-L-leucine [periplasm]. L-alanyl-L-leucine diffusion extracellular to periplasm, no gene assigned.
- L-alanyl-L-leucine [periplasm] + ATP [cytoplasm] + Water [cytoplasm] => ADP [cytoplasm] + L-alanyl-L-leucine [cytoplasm] + proton [cytoplasm] + hydrogenphosphate [cytoplasm]. L-alanyl-L-leucine transport via ABC system, periplasmatic, no gene assigned.
- L-alanyl-L-threonine [extracellular] <=> L-alanyl-L-threonine [periplasm]. L-alanyl-L-threonine diffusion extracellular to periplasm, no gene assigned.
- L-alanyl-L-threonine [periplasm] + ATP [cytoplasm] + Water [cytoplasm] => ADP [cytoplasm] + L-alanyl-L-threonine [cytoplasm] + proton [cytoplasm] + hydrogenphosphate [cytoplasm]. L-alanyl-L-threonine transport via ABC system, periplasmatic, no gene assigned.
- L-alanine [extracellular] <=> L-alanine [periplasm]. L-alanine diffusion extracellular to periplasm, no gene assigned.
- L-alanine [periplasm] + proton [periplasm] <=> L-alanine [cytoplasm] + proton [cytoplasm]. L-Alanine Reversible Transport via Proton Symport, periplasmatic, no gene assigned.
- Allantoin [extracellular] <=> Allantoin [periplasm]. Allantoin diffusion extracellular to periplasm, no gene assigned.
- Allantoin [periplasm] + proton [periplasm] <=> Allantoin [cytoplasm] + proton [cytoplasm]. Allatoin transport in via proton symport, periplasmatic, no gene assigned.
- Arbutin [extracellular] <=> Arbutin [periplasm]. Arbutin diffusion extracellular to periplasm, no gene assigned.
- Arbutin [periplasm] + Phosphoenolpyruvate [cytoplasm] => Arbutin 6-phosphate [cytoplasm] + Pyruvate [cytoplasm]. arbutin transport via PEP:Pyr PTS, periplasmatic, no gene assigned.
- L-arginine [extracellular] <=> L-arginine [periplasm]. L-arginine diffusion extracellular to periplasm, no gene assigned.
- L-arginine [periplasm] + proton [periplasm] => L-arginine [cytoplasm] + proton [cytoplasm]. L arginine transport in via proton symport, periplasmatic, no gene assigned.
- L-arginine [periplasm] + Ornithine [cytoplasm] <=> L-arginine [cytoplasm] + Ornithine [periplasm]. Y+Lat2 Utilized Transport, periplasmatic, no gene assigned.
- proton [periplasm] + Ornithine [periplasm] <=> proton [cytoplasm] + Ornithine [cytoplasm]. orntithine reversible transport in via proton symport, periplasmatic, no gene assigned.
- Ornithine [extracellular] <=> Ornithine [periplasm]. Ornithine diffusion extracellular to periplasm, no gene assigned.
- L-asparagine [extracellular] <=> L-asparagine [periplasm]. L-asparagine diffusion extracellular to periplasm, no gene assigned.
- L-asparagine [periplasm] + proton [periplasm] <=> L-asparagine [cytoplasm] + proton [cytoplasm]. L-asparagine reversible transport via proton symport, periplasmatic, no gene assigned.
- L-aspartate [extracellular] <=> L-aspartate [periplasm]. L-aspartate diffusion extracellular to periplasm, no gene assigned.
- L-aspartate [periplasm] + ATP [cytoplasm] + Water [cytoplasm] => ADP [cytoplasm] + L-aspartate [cytoplasm] + proton [cytoplasm] + hydrogenphosphate [cytoplasm]. L-aspartate transport via ABC system, periplasmatic (EC 3.6.3.21), no gene assigned.
- L-aspartate [periplasm] + proton [periplasm] <=> L-aspartate [cytoplasm] + proton [cytoplasm]. L-aspartate reversible transport via proton symport, periplasmatic, no gene assigned.
- L-aspartate [periplasm] + 2 proton [periplasm] => L-aspartate [cytoplasm] + 2 proton [cytoplasm]. Aspartate transport via proton symport (2 H) irreversible, periplasmatic, no gene assigned.
- (R)-3-hydroxybutyrate [extracellular] <=> (R)-3-hydroxybutyrate [periplasm]. (R)-3-hydroxybutyrate diffusion extracellular to periplasm, no gene assigned.
- (R)-3-hydroxybutyrate [periplasm] <=> (R)-3-hydroxybutyrate [cytoplasm]. Transport of (R)-3-hydroxybutanoate [extraorganism-cytosol](passive), periplasmatic, no gene assigned.
- N(alpha)-Benzyloxycarbonyl-L-leucine [periplasm] + proton [periplasm] <=> N(alpha)-Benzyloxycarbonyl-L-leucine [cytoplasm] + proton [cytoplasm]. N(alpha)-Benzyloxycarbonyl-L-leucine transport via proton symport, periplasmatic, no gene assigned.
- R R 2 3 Butanediol [extracellular] <=> R R 2 3 Butanediol [periplasm]. R 2 3 Butanediol diffusion extracellular to periplasm, no gene assigned.
- R R 2 3 Butanediol [cytoplasm] <=> R R 2 3 Butanediol [periplasm]. R R butanediol transport inout via diffusion reversible, periplasmatic, no gene assigned.
- butanesulfonate [extracellular] <=> butanesulfonate [periplasm]. butanesulfonate diffusion extracellular to periplasm, no gene assigned.
- ATP [cytoplasm] + butanesulfonate [periplasm] + Water [cytoplasm] => ADP [cytoplasm] + butanesulfonate [cytoplasm] + proton [cytoplasm] + hydrogenphosphate [cytoplasm]. butanesulfonate transport via ABC system, periplasmatic, no gene assigned.
- Butyrate [extracellular] <=> Butyrate [periplasm]. butyrate diffusion extracellular to periplasm, no gene assigned.
- Butyrate [periplasm] + proton [periplasm] => Butyrate [cytoplasm] + proton [cytoplasm]. Butyrate transport via proton symport, periplasmatic, no gene assigned.
- Benzamide [periplasm] + proton [periplasm] <=> Benzamide [cytoplasm] + proton [cytoplasm]. Benzamide transport via proton symport, periplasm, no gene assigned.
- benzoate [cytoplasm] => benzoate [periplasm]. beta-glucuronidase reaction product export Benzoate, periplasmatic, no gene assigned.
- benzoate [extracellular] <=> benzoate [periplasm]. benzoate diffusion extracellular to periplasm, no gene assigned.
- chenodeoxycholate [extracellular] <=> chenodeoxycholate [periplasm]. chenodeoxycholate diffusion extracellular to periplasm, no gene assigned.
- calcium(2+) [extracellular] <=> calcium(2+) [periplasm]. calcium(2+) diffusion extracellular to periplasm (EC 3.6.3.8), no gene assigned.
- calcium(2+) [periplasm] + proton [cytoplasm] => calcium(2+) [cytoplasm] + proton [periplasm]. Calcium transport via proton antiport, irreversible, periplasmatic, no gene assigned.
- Cob(I)alamin [extracellular] <=> Cob(I)alamin [periplasm]. Cob(I)alamin diffusion extracellular to periplasm, no gene assigned.
- ATP [cytoplasm] + Cob(I)alamin [periplasm] + Water [cytoplasm] => ADP [cytoplasm] + Cob(I)alamin [cytoplasm] + proton [cytoplasm] + hydrogenphosphate [cytoplasm]. Cob(1)alamin transport via ABC system, periplasmatic (EC 3.6.3.33), no gene assigned.
- Cob(I)alamin [cytoplasm] => Cob(I)alamin [periplasm]. Cobalamin secretion, periplasmatic, no gene assigned.
- Cob(II)alamin [extracellular] <=> Cob(II)alamin [periplasm]. Cob(II)alamin diffusion extracellular to periplasm, no gene assigned.
- ATP [cytoplasm] + Cob(II)alamin [periplasm] + Water [cytoplasm] => ADP [cytoplasm] + Cob(II)alamin [cytoplasm] + proton [cytoplasm] + hydrogenphosphate [cytoplasm]. Cob(II)alamin transport via ABC system, periplasmatic, no gene assigned.
- ATP [cytoplasm] + Cadmium [cytoplasm] + Water [cytoplasm] => ADP [cytoplasm] + Cadmium [periplasm] + proton [cytoplasm] + hydrogenphosphate [cytoplasm]. cadmium transport out via ABC system, periplasmatic, no gene assigned.
- Cadmium [cytoplasm] + proton [periplasm] + potassium [periplasm] <=> Cadmium [periplasm] + proton [cytoplasm] + potassium [cytoplasm]. cadmium transport out via antiport, reversible, periplasmatic, no gene assigned.
- Cadmium [extracellular] <=> Cadmium [periplasm]. Cadmium diffusion extracellular to periplasm, no gene assigned.
- potassium [periplasm] <=> potassium [cytoplasm]. potassium transport via uniport reversible (facilitated diffusion), periplasmatic, no gene assigned.
- proton [periplasm] + potassium [cytoplasm] => proton [cytoplasm] + potassium [periplasm]. potassium proton antiporter irreversible, periplasmatic, no gene assigned.
- potassium [extracellular] <=> potassium [periplasm]. potassium diffusion extracellular to periplasm, no gene assigned.
- proton [periplasm] + potassium [periplasm] + Zinc [cytoplasm] <=> proton [cytoplasm] + potassium [cytoplasm] + Zinc [periplasm]. ZN2t4, periplasmatic, no gene assigned.
- Zinc [extracellular] <=> Zinc [periplasm]. Zinc diffusion extracellular to periplasm, no gene assigned.
- ATP [cytoplasm] + Water [cytoplasm] + Zinc [periplasm] => ADP [cytoplasm] + proton [cytoplasm] + hydrogenphosphate [cytoplasm] + Zinc [cytoplasm]. zinc transport via ABC system, periplasmatic (EC 3.6.3.5), no gene assigned.
- L-cysteinylglycine [extracellular] <=> L-cysteinylglycine [periplasm]. L-cysteinylglycine diffusion extracellular to periplasm, no gene assigned.
- ATP [cytoplasm] + L-cysteinylglycine [periplasm] + Water [cytoplasm] => ADP [cytoplasm] + L-cysteinylglycine [cytoplasm] + proton [cytoplasm] + hydrogenphosphate [cytoplasm]. L-cysteinylglycine transport via ABC system, periplasmatic, no gene assigned.
- Cholate [extracellular] <=> Cholate [periplasm]. Cholate diffusion extracellular to periplasm, no gene assigned.
- Choline [extracellular] <=> Choline [periplasm]. Choline diffusion extracellular to periplasm, no gene assigned.
- Choline [periplasm] + proton [periplasm] <=> Choline [cytoplasm] + proton [cytoplasm]. choline transport via proton symport, reversible, periplasmatic, no gene assigned.
- Citrate [extracellular] <=> Citrate [periplasm]. Citrate diffusion extracellular to periplasm, no gene assigned.
- Citrate [periplasm] + proton [periplasm] => Citrate [cytoplasm] + proton [cytoplasm]. citrate transport in via proton symport, periplasmatic, no gene assigned.
- Chloride [extracellular] <=> Chloride [periplasm]. Chloride diffusion extracellular to periplasm, no gene assigned.
- Chloride [periplasm] <=> Chloride [cytoplasm]. Major Facilitator(MFS) TCDB:2.A.1.14.6, periplasmatic, no gene assigned.
- Carbon dioxide [extracellular] <=> Carbon dioxide [periplasm]. carbon dioxide diffusion extracellular to periplasm, no gene assigned.
- Carbon dioxide [periplasm] <=> Carbon dioxide [cytoplasm]. CO2 Transporter via Diffusion, periplasmatic, no gene assigned.
- Co2+ [extracellular] <=> Co2+ [periplasm]. Co2+ diffusion extracellular to periplasm, no gene assigned.
- Co2+ [cytoplasm] <=> Co2+ [periplasm]. cobalt transport in/out via permease (no H+), periplasmatic, no gene assigned.
- cytosine [extracellular] <=> cytosine [periplasm]. cytosine diffusion extracellular to periplasm, no gene assigned.
- cytosine [periplasm] + proton [periplasm] => cytosine [cytoplasm] + proton [cytoplasm]. cytosine transport in via proton symport, periplasmatic, no gene assigned.
- Cu2+ [extracellular] <=> Cu2+ [periplasm]. Cu2+ diffusion extracellular to periplasm, no gene assigned.
- ATP [cytoplasm] + Cu2+ [periplasm] + Water [cytoplasm] => ADP [cytoplasm] + Cu2+ [cytoplasm] + proton [cytoplasm] + hydrogenphosphate [cytoplasm]. Copper transport via ABC system, periplasmatic, no gene assigned.
- ATP [cytoplasm] + Cu2+ [cytoplasm] + Water [cytoplasm] => ADP [cytoplasm] + Cu2+ [periplasm] + proton [cytoplasm] + hydrogenphosphate [cytoplasm]. Copper export via ATPase, periplasmatic, no gene assigned.
- deoxycholic acid [extracellular] <=> deoxycholic acid [periplasm]. deoxycholic acid diffusion extracellular to periplasm, no gene assigned.
- glycochenodeoxycholate [extracellular] <=> glycochenodeoxycholate [periplasm]. glycochenodeoxycholate diffusion extracellular to periplasm, no gene assigned.
- 5,6-Dihydro-5-fluorouracil [extracellular] <=> 5,6-Dihydro-5-fluorouracil [periplasm]. 5,6-Dihydro-5-fluorouracil diffusion extracellular to periplasm, no gene assigned.
- 5,6-Dihydro-5-fluorouracil [periplasm] <=> 5,6-Dihydro-5-fluorouracil [cytoplasm]. 5,6-Dihydro 5-Fluoro Uracil Transport via Faciliated Diffusion, periplasmatic, no gene assigned.
- 1,4-Dihydroxy-2-naphthoyl-CoA [extracellular] <=> 1,4-Dihydroxy-2-naphthoyl-CoA [periplasm]. 1,4-Dihydroxy-2-naphthoyl-CoA diffusion extracellular to periplasm, no gene assigned.
- 1,4-Dihydroxy-2-naphthoyl-CoA [periplasm] <=> 1,4-Dihydroxy-2-naphthoyl-CoA [cytoplasm]. Transport of 1,4-Dihydroxy-2-naphthoyl-CoA, hypothetical reaction, periplasmatic, no gene assigned.
- 2-deoxy-D-ribose [extracellular] <=> 2-deoxy-D-ribose [periplasm]. 2-deoxy-D-ribose diffusion extracellular to periplasm, no gene assigned.
- ATP [cytoplasm] + 2-deoxy-D-ribose [periplasm] + Water [cytoplasm] => ADP [cytoplasm] + 2-deoxy-D-ribose [cytoplasm] + proton [cytoplasm] + hydrogenphosphate [cytoplasm]. Deoxyribose transport via ABC system, periplasmatic, no gene assigned.
- Ethanolamine [extracellular] <=> Ethanolamine [periplasm]. etha[c] diffusion extracellular to periplasm, no gene assigned.
- Ethanolamine [periplasm] + proton [periplasm] => Ethanolamine [cytoplasm] + proton [cytoplasm]. Ethanolamine transport in via proton symport, periplasmatic, no gene assigned.
- ethanesulfonate [extracellular] <=> ethanesulfonate [periplasm]. ethanesulfonate diffusion extracellular to periplasm, no gene assigned.
- ATP [cytoplasm] + ethanesulfonate [periplasm] + Water [cytoplasm] => ADP [cytoplasm] + ethanesulfonate [cytoplasm] + proton [cytoplasm] + hydrogenphosphate [cytoplasm]. ethanesulfonate transport via ABC system, periplasmatic, no gene assigned.
- Ethanol [extracellular] <=> Ethanol [periplasm]. ethanol diffusion extracellular to periplasm, no gene assigned.
- Ethanol [periplasm] + proton [periplasm] <=> Ethanol [cytoplasm] + proton [cytoplasm]. ethanol reversible transport via proton symport, periplasmatic, no gene assigned.
- formaldehyde [extracellular] <=> formaldehyde [periplasm]. formaldehyde diffusion extracellular to periplasm, no gene assigned.
- formaldehyde [periplasm] <=> formaldehyde [cytoplasm]. Free Diffusion, periplasmatic, no gene assigned.
- 5-Fluorocytosine [extracellular] <=> 5-Fluorocytosine [periplasm]. 5-Fluorocytosine diffusion extracellular to periplasm, no gene assigned.
- 5-Fluorocytosine [periplasm] <=> 5-Fluorocytosine [cytoplasm]. 5-fluorocytosine transport via Faciliated Diffusion, periplasmatic, no gene assigned.
- Fe2+ [extracellular] <=> Fe2+ [periplasm]. Fe2+ diffusion extracellular to periplasm, no gene assigned.
- ATP [cytoplasm] + Fe2+ [periplasm] + Water [cytoplasm] => ADP [cytoplasm] + Fe2+ [cytoplasm] + proton [cytoplasm] + hydrogenphosphate [cytoplasm]. iron (II) transport via ABC system, periplasmatic, no gene assigned.
- Fe3+ [extracellular] <=> Fe3+ [periplasm]. Fe3+ diffusion extracellular to periplasm, no gene assigned.
- ATP [cytoplasm] + Fe3+ [periplasm] + Water [cytoplasm] => ADP [cytoplasm] + Fe3+ [cytoplasm] + proton [cytoplasm] + hydrogenphosphate [cytoplasm]. iron (III) transport via ABC system, periplasmatic (EC 3.6.3.30), no gene assigned.
- D-Fructose [extracellular] <=> D-Fructose [periplasm]. D-Fructose diffusion extracellular to periplasm, no gene assigned.
- D-Fructose [periplasm] + Phosphoenolpyruvate [cytoplasm] => D-Fructose 1-phosphate [cytoplasm] + Pyruvate [cytoplasm]. D-fructose transport via PEP:Pyr PTS, periplasmatic, no gene assigned.
- Fumarate [extracellular] <=> Fumarate [periplasm]. Fumarate diffusion extracellular to periplasm, no gene assigned.
- Fumarate [periplasm] + 2 proton [periplasm] => Fumarate [cytoplasm] + 2 proton [cytoplasm]. Fumarate transport via proton symport (2 H), periplasmatic, no gene assigned.
- Fumarate [periplasm] + proton [periplasm] <=> Fumarate [cytoplasm] + proton [cytoplasm]. fumarate reversible transport via symport, periplasmatic, no gene assigned.
- galactitol [extracellular] <=> galactitol [periplasm]. galactitol diffusion extracellular to periplasm, no gene assigned.
- galactitol [periplasm] + Phosphoenolpyruvate [cytoplasm] => Galactitol 1-phosphate [cytoplasm] + Pyruvate [cytoplasm]. Galactitol transport via PEP:Pyr PTS, periplasmatic, no gene assigned.
- D-Glucosamine [extracellular] <=> D-Glucosamine [periplasm]. D-Glucosamine diffusion extracellular to periplasm, no gene assigned.
- D-Glucosamine [periplasm] + Phosphoenolpyruvate [cytoplasm] => D-Glucosamine 6-phosphate [cytoplasm] + Pyruvate [cytoplasm]. D-glucosamine transport via PEP:Pyr PTS, periplasmatic, no gene assigned.
- glycocholate [extracellular] <=> glycocholate [periplasm]. Glycocholate diffusion extracellular to periplasm, no gene assigned.
- D-gluconate [extracellular] <=> D-gluconate [periplasm]. D-gluconate diffusion extracellular to periplasm, no gene assigned.
- D-gluconate [periplasm] + proton [periplasm] <=> D-gluconate [cytoplasm] + proton [cytoplasm]. D-gluconate transport via proton symport, reversible, periplasmatic, no gene assigned.
- D-glucose [extracellular] <=> D-glucose [periplasm]. D-glucose diffusion extracellular to periplasm, no gene assigned.
- D-glucose [periplasm] + Phosphoenolpyruvate [cytoplasm] => D-Glucose 6-phosphate [cytoplasm] + Pyruvate [cytoplasm]. D-glucose transport via PEP:Pyr PTS, periplasmatic, no gene assigned.
- L-glutamate [extracellular] <=> L-glutamate [periplasm]. L-glutamate diffusion extracellular to periplasm, no gene assigned.
- ATP [cytoplasm] + L-glutamate [periplasm] + Water [cytoplasm] => ADP [cytoplasm] + L-glutamate [cytoplasm] + proton [cytoplasm] + hydrogenphosphate [cytoplasm]. L-glutamate transport via ABC system, periplasmatic (EC 3.6.3.21), no gene assigned.
- L-glutamate [periplasm] + proton [periplasm] <=> L-glutamate [cytoplasm] + proton [cytoplasm]. L-glutamate transport via proton symport, reversible, periplasmatic, no gene assigned.
- L-glutamate [periplasm] + Sodium [periplasm] => L-glutamate [cytoplasm] + Sodium [cytoplasm]. Major Facilitator (Mfs) Tcdb:2.A.18.6.3, periplasmatic, no gene assigned.
- Glycyl-L-asparagine [extracellular] <=> Glycyl-L-asparagine [periplasm]. Glycyl-L-asparagine diffusion extracellular to periplasm, no gene assigned.
- ATP [cytoplasm] + Glycyl-L-asparagine [periplasm] + Water [cytoplasm] => ADP [cytoplasm] + Glycyl-L-asparagine [cytoplasm] + proton [cytoplasm] + hydrogenphosphate [cytoplasm]. Glycyl-L-asparagine transport via ABC system, periplasmatic, no gene assigned.
- Glycyl-L-aspartate [extracellular] <=> Glycyl-L-aspartate [periplasm]. Glycyl-L-aspartate diffusion extracellular to periplasm, no gene assigned.
- ATP [cytoplasm] + Glycyl-L-aspartate [periplasm] + Water [cytoplasm] => ADP [cytoplasm] + Glycyl-L-aspartate [cytoplasm] + proton [cytoplasm] + hydrogenphosphate [cytoplasm]. Glycyl-L-aspartate transport via ABC system, periplasmatic, no gene assigned.
- glycine betaine [extracellular] <=> glycine betaine [periplasm]. glycine betaine diffusion extracellular to periplasm, no gene assigned.
- ATP [cytoplasm] + glycine betaine [periplasm] + Water [cytoplasm] => ADP [cytoplasm] + glycine betaine [cytoplasm] + proton [cytoplasm] + hydrogenphosphate [cytoplasm]. Glycine betaine transport via ABC system, periplasmatic, no gene assigned.
- Glycerol 3-phosphate [extracellular] <=> Glycerol 3-phosphate [periplasm]. Glycerol 3-phosphate diffusion extracellular to periplasm, no gene assigned.
- Glycerol 3-phosphate [periplasm] + proton [periplasm] => Glycerol 3-phosphate [cytoplasm] + proton [cytoplasm]. glycerol-3-phosphate transport in via proton symport irreversible, periplasmatic, no gene assigned.
- Gly-Cys [extracellular] <=> Gly-Cys [periplasm]. Gly-Cys diffusion extracellular to periplasm, no gene assigned.
- ATP [cytoplasm] + Gly-Cys [periplasm] + Water [cytoplasm] => ADP [cytoplasm] + Gly-Cys [cytoplasm] + proton [cytoplasm] + hydrogenphosphate [cytoplasm]. Gly-Cys ABC transporter, periplasmatic, no gene assigned.
- Glycerol [extracellular] <=> Glycerol [periplasm]. Glycerol diffusion extracellular to periplasm, no gene assigned.
- Glycerol [cytoplasm] <=> Glycerol [periplasm]. Glycerol Transport via Channel, periplasmatic, no gene assigned.
- Glycyl-L-glutamine [extracellular] <=> Glycyl-L-glutamine [periplasm]. Glycyl-L-glutamine diffusion extracellular to periplasm, no gene assigned.
- ATP [cytoplasm] + Glycyl-L-glutamine [periplasm] + Water [cytoplasm] => ADP [cytoplasm] + Glycyl-L-glutamine [cytoplasm] + proton [cytoplasm] + hydrogenphosphate [cytoplasm]. Glycyl-L-glutamine transport via ABC system, periplasmatic, no gene assigned.
- Glycyl-L-glutamate [extracellular] <=> Glycyl-L-glutamate [periplasm]. Glycyl-L-glutamate diffusion extracellular to periplasm, no gene assigned.
- ATP [cytoplasm] + Glycyl-L-glutamate [periplasm] + Water [cytoplasm] => ADP [cytoplasm] + Glycyl-L-glutamate [cytoplasm] + proton [cytoplasm] + hydrogenphosphate [cytoplasm]. Glycyl-L-glutamate transport via ABC system, periplasmatic, no gene assigned.
- Glycylleucine [extracellular] <=> Glycylleucine [periplasm]. Glycylleucine diffusion extracellular to periplasm, no gene assigned.
- Glycylleucine [periplasm] + proton [periplasm] => Glycylleucine [cytoplasm] + proton [cytoplasm]. Transport of Glycylleucine by the Apical Pept1 Amino Acid Transporters, periplasmatic, no gene assigned.
- Glycyl-L-methionine [extracellular] <=> Glycyl-L-methionine [periplasm]. Glycyl-L-methionine diffusion extracellular to periplasm, no gene assigned.
- ATP [cytoplasm] + Glycyl-L-methionine [periplasm] + Water [cytoplasm] => ADP [cytoplasm] + Glycyl-L-methionine [cytoplasm] + proton [cytoplasm] + hydrogenphosphate [cytoplasm]. Glycyl-L-methionine transport via ABC system, periplasmatic, no gene assigned.
- Glycylphenylalanine [extracellular] <=> Glycylphenylalanine [periplasm]. Glycylphenylalanine diffusion extracellular to periplasm, no gene assigned.
- ATP [cytoplasm] + Glycylphenylalanine [periplasm] + Water [cytoplasm] => ADP [cytoplasm] + Glycylphenylalanine [cytoplasm] + proton [cytoplasm] + hydrogenphosphate [cytoplasm]. Glycyl-L-phenylalanine transport via ABC system, periplasmatic, no gene assigned.